Tyrosine metabolism in Streptococcus parauberis KCTC 11980BP
Subsystem of AGORA2 Streptococcus parauberis KCTC 11980BP, a genome-scale metabolic model of Streptococcus parauberis KCTC 11980BP, version 2.01. It holds 3 reactions and 9 genes.

- 3,4-Dihydroxymandelaldehyde + H+ + NADH <-> 3,4-Dihydroxyphenylethyleneglycol + NAD+ in the cytosol. 3, 4-Dihydroxyphenylethyleneglycol:NAD+ Oxidoreductase (EC 1.1.1.1), encoded by RJ29_RS09930 or RJ29_RS01775 or RJ29_RS06550.
- ATP + H+ + Protein tyrosine <-> Protein Tyrosine Phosphate + ADP in the cytosol. ATP:[protein]-L-tyrosine O-phosphotransferase (receptor-type), encoded by WP_037620084.1 or WP_037620375.1 or WP_003108453.1.
- 2-Oxoglutarate + L-tyrosine <-> 3-(4-hydroxyphenyl)pyruvate + L-glutamate in the cytosol. Tyrosine Transaminase (EC 2.6.1.1, 2.6.1.5, 2.6.1.57, 2.6.1.9), encoded by 1260132.3.2098_18.peg or 1260132.3.868_21.peg or 1260132.3.958_21.peg.